One subsystem of GCF_000008765.1-checkpoint (canc1993/cheshire-gapfilling), a genome-scale metabolic model of an organism or community that the file does not name: 3 reactions and 3 genes.
The model file names no subsystems; reactions are grouped by the subsystem or pathway that their identifiers have in BiGG, VMH, KEGG or MetaCyc, so a group may be only a fragment of its pathway.

1. Glycolate oxidase, EC 1.1.3.15
   Glycolate + O2 → Glyoxylate + Hydrogen peroxide  (cytosol)
   Genes: NP_349153.1

2. Glyoxylate oxidase
   Glyoxylate + H2O + NAD+ → 2 H+ + NADH + Oxalate  (cytosol)
   Genes: NP_350239.1

3. Serine-glyoxilate aminotransferase, EC 2.6.1.45
   Glyoxylate + L-Serine ⇌ Glycine + Hydroxypyruvate  (cytosol)
   Genes: NP_346661.1

Subsystem: Glyoxylate and dicarboxylate metabolism